Pathway: Quorum sensing - Aminobacter sp. NyZ550
KEGG pathway amio02024
Organism: Aminobacter sp. NyZ550 (Prokaryotes > Bacteria > Alphaproteobacteria > Aminobacter)
Derived from the reference map by orthology, which does not show that the pathway is active here.
Only part of this genome's gene assignments is listed here.
Class: Cellular Processes > Cellular community - prokaryotes

Genes
* N7E70_018010: ATP-binding cassette domain-containing protein [K01995]
* N7E70_027460: ABC transporter ATP-binding protein [K01995]
* N7E70_027455: ABC transporter ATP-binding protein [K01996]
* N7E70_029280: branched-chain amino acid ABC transporter permease [K01997]
* N7E70_017910: ABC transporter substrate-binding protein [K01999]
* N7E70_019665: ABC transporter substrate-binding protein [K01999]
* N7E70_022095: transporter substrate-binding domain-containing protein [K01999]
* N7E70_001725: ABC transporter substrate-binding protein [K02035]
* N7E70_014460: ABC transporter substrate-binding protein [K02035]
* N7E70_009710: ABC transporter ATP-binding protein [K02052]
* N7E70_027580: ABC transporter ATP-binding protein [K02052]
* N7E70_009690: ABC transporter permease [K02053]
* N7E70_028210: ABC transporter permease [K02053]
* N7E70_009705: ABC transporter substrate-binding protein [K02055]
* N7E70_028195: ABC transporter substrate-binding protein [K02055]
* secA (N7E70_008320): preprotein translocase subunit SecA [K03070; EC 7.4.2.8]
* secB (N7E70_003725): preprotein translocase subunit SecB [K03071]
* secE (N7E70_016970): preprotein translocase subunit SecE [K03073]
* secG (N7E70_018775): preprotein translocase subunit SecG [K03075]
* secY (N7E70_017150): preprotein translocase subunit SecY [K03076]
* ffh (N7E70_003935): signal recognition particle subunit SRP54 [K03106; EC 3.6.5.4]
* ftsY (N7E70_004540): fused signal recognition particle receptor [K03110]
* yajC (N7E70_016210): preprotein translocase subunit YajC [K03210]
* yidC (N7E70_026925): YidC/Oxa1 family membrane protein insertase [K03217]
* hfq (N7E70_018635): host factor-I protein [K03666]
* trbL (N7E70_017300): type IV secretion system protein TrbL [K07344]
* trbL (N7E70_025375): type IV secretion system protein TrbL [K07344]
* trbL (N7E70_030290): type IV secretion system protein TrbL [K07344]
* trbL (N7E70_030465): type IV secretion system protein TrbL [K07344]
* ribD (N7E70_020035): diaminohydroxyphosphoribosylaminopyrimidine deaminase / 5-amino-6-(5-phosphoribosylamino)uracil reductase [K11752; EC 3.5.4.26, 1.1.1.193]
* secDF (N7E70_016215): SecD/SecF fusion protein [K12257]
* secD (N7E70_029115): SecD/SecF fusion protein [K12257]
* trbH (N7E70_030305): type IV secretion system protein TrbH [K20267]
* trbH (N7E70_030450): type IV secretion system protein TrbH [K20267]
* N7E70_030410: TraR antiactivator [K20272]
* trbB (N7E70_017330): type IV secretion system protein TrbB [K20527; EC 7.4.2.8]
* trbB (N7E70_025345): type IV secretion system protein TrbB [K20527; EC 7.4.2.8]
* trbB (N7E70_030260): type IV secretion system protein TrbB [K20527; EC 7.4.2.8]
* trbB (N7E70_030495): type IV secretion system protein TrbB [K20527; EC 7.4.2.8]
* trbG (N7E70_017290): type IV secretion system protein TrbG [K20532]
* trbG (N7E70_025385): type IV secretion system protein TrbG [K20532]
* trbG (N7E70_030300): type IV secretion system protein TrbG [K20532]
* trbG (N7E70_030455): type IV secretion system protein TrbG [K20532]
* trbK (N7E70_030470): type IV secretion system protein TrbK [K20555]
